SRR9219825.asm1 (Gibbons-Lab/2021_microbiome_course_data): Valine, leucine, and isoleucine metabolism
Organism: an organism or community that the file does not name
19 reactions and 15 genes.
The model file names no subsystems; reactions are grouped by the subsystem or pathway that their identifiers have in BiGG, VMH, KEGG or MetaCyc, so a group may be only a fragment of its pathway.

1. Acyl CoA dehydrogenase  isobutyryl CoA (ACOADH2), EC 1.3.99.2
   2 Isobutyryl-CoA + O2 -> 2 2-Methylprop-2-enoyl-CoA + 2 H2O  (cytosol)

2. Dihydroxy-acid dehydratase (2,3-dihydroxy-3-methylbutanoate) (DHAD1), EC 4.2.1.9
   (R)-2,3-Dihydroxy-3-methylbutanoate -> 3-Methyl-2-oxobutanoate + H2O  (cytosol)
   Genes: k141_20_486

3. 2-isopropylmalate synthase (IPPS), EC 2.3.3.13
   3-Methyl-2-oxobutanoate + Acetyl-CoA + H2O -> 3-Carboxy-3-hydroxy-4-methylpentanoate + CoA + H+  (cytosol)
   Genes: k141_47_15

4. 2-isopropylmalate hydratase (IPPMIb), EC 4.2.1.33
   2-Isopropylmaleate + H2O <-> 3-Carboxy-3-hydroxy-4-methylpentanoate  (cytosol)
   Genes: k141_66_25 or k141_66_26 or (k141_66_25 and k141_66_26)

5. Valine transaminase (VALTA), EC 2.6.1.42, 2.6.1.6
   2-Oxoglutarate + L-Valine <-> 3-Methyl-2-oxobutanoate + L-Glutamate  (cytosol)
   Genes: k141_20_257

6. Valine-pyruvate aminotransferase (VPAMTr), EC 2.6.1.66
   3-Methyl-2-oxobutanoate + L-Alanine <-> Pyruvate + L-Valine  (cytosol)
   Genes: k141_39_44

7. 2-aceto-2-hydroxybutanoate synthase (ACHBS), EC 2.2.1.6
   2-Oxobutanoate + H+ + Pyruvate -> (S)-2-Aceto-2-hydroxybutanoate + CO2  (cytosol)
   Genes: k141_66_62 or k141_66_63 or (k141_66_62 and k141_66_63)

8. Ketol-acid reductoisomerase (2-Acetolactate) (KARA2), EC 1.1.1.86
   (S)-2-Aceto-2-hydroxybutanoate + H+ + NADPH <-> (R)-2,3-Dihydroxy-3-methylpentanoate + NADP+  (cytosol)
   Genes: k141_61_91 or k141_61_92

9. Dihydroxy-acid dehydratase (2,3-dihydroxy-3-methylpentanoate) (DHAD2), EC 4.2.1.9
   (R)-2,3-Dihydroxy-3-methylpentanoate -> (S)-3-Methyl-2-oxopentanoate + H2O  (cytosol)
   Genes: k141_20_486

10. Isoleucine transaminase (ILETA), EC 2.6.1.42
   2-Oxoglutarate + L-Isoleucine <-> (S)-3-Methyl-2-oxopentanoate + L-Glutamate  (cytosol)
   Genes: k141_20_257

11. Leucine transaminase (LEUTA), EC 2.6.1.42, 2.6.1.6, 2.6.1.67
   2-Oxoglutarate + L-Leucine <-> 4-Methyl-2-oxopentanoate + L-Glutamate  (cytosol)
   Genes: k141_20_257

12. Acetolactate synthase (ACLS), EC 2.2.1.6
   H+ + 2 Pyruvate -> (S)-2-Acetolactate + CO2  (cytosol)
   Genes: k141_66_62 or k141_66_63 or (k141_66_62 and k141_66_63)

13. Ketol-acid reductoisomerase (2,3-dihydroxy-3-methylbutanoate) (KARA1), EC 1.1.1.383, 1.1.1.86
   (R)-2,3-Dihydroxy-3-methylbutanoate + NADP+ <-> (S)-2-Acetolactate + H+ + NADPH  (cytosol)
   Genes: k141_61_91 or k141_61_92

14. IBHH
   2 methylbutyraldehyde + NADH <-> H+ + Isobutanol + NAD+  (cytosol)
   Genes: k141_66_170 or k141_66_257

15. 3-isopropylmalate dehydrogenase (IPMD), EC 1.1.1.85
   3-Carboxy-2-hydroxy-4-methylpentanoate + NAD+ -> 3-Carboxy-4-methyl-2-oxopentanoate + H+ + NADH  (cytosol)
   Genes: k141_63_53

16. 2-Oxo-4-methyl-3-carboxypentanoate decarboxylation (OMCDC), EC 1.1.1.85
   3-Carboxy-4-methyl-2-oxopentanoate + H+ -> 4-Methyl-2-oxopentanoate + CO2  (cytosol)
   Genes: k141_63_53 (can also be spontaneous)

17. 3-isopropylmalate dehydratase (IPPMIa), EC 4.2.1.33
   3-Carboxy-2-hydroxy-4-methylpentanoate <-> 2-Isopropylmaleate + H2O  (cytosol)
   Genes: k141_66_25 or k141_66_26 or (k141_66_25 and k141_66_26)

18. L-threonine deaminase (THRD_L), EC 4.3.1.19
   L-Threonine -> 2-Oxobutanoate + Ammonium  (cytosol)
   Genes: k141_20_360 or k141_31_4 or k141_66_62 or k141_66_63

19. Isoleucine biosynthesi step i (ilvg)
   2-Oxobutanoate + Hydroxy ethyl Thiamin diphosphate -> (S)-2-Aceto-2-hydroxybutanoate + Thiamine diphosphate  (cytosol)
   Genes: k141_66_63 or (k141_66_62 and k141_66_63)

Genes: k141_66_62, k141_66_63, k141_20_486, k141_66_170, k141_66_257, k141_20_257, k141_63_53, k141_66_25, k141_66_26, k141_47_15, k141_61_91, k141_61_92, k141_20_360, k141_31_4, k141_39_44